Xylene degradation in Bacillus coagulans (strain 2-6)
Subsystem of Path2Models BMID000000140915, a genome-scale metabolic model of Bacillus coagulans (strain 2-6). It holds 4 reactions and 6 genes.
The model assigns no subsystems; reactions are grouped by the KEGG pathway of their KEGG reaction, so a group may be only a fragment of its pathway. Arrows are two-way because the pipeline did not curate directions.

- H(+) + NADH(2-) + acetyl-CoA(4-) <-> CoA + acetaldehyde + NAD(+) in the intracellular. acetaldehyde:NAD+ oxidoreductase (CoA-acetylating) (EC 1.2.1.10), encoded by BCO26_0567 or MetaCyc_GHC1_804_MONOMER or MetaCyc_GHC1_1298_MONOMER or MetaCyc_GHC1_2187_MONOMER.
- 2-Hydroxy-5-methyl-cis,cis-muconate <-> 5-methyl-2-oxo-3-hexene-1,6-dioate in the intracellular. 2-Hydroxy-5-methyl-cis,cis-muconate 2-Oxo-5-methyl-cis-muconate isomerase (EC 5.3.2.-), encoded by BCO26_2844.
- 2-Hydroxy-cis-hex-2,4-dienoate + H2O <-> 4-hydroxy-2-oxohexanoate in the intracellular. R05297 (EC 4.2.1.132, 4.2.1.80), encoded by MetaCyc_GHC1_938_MONOMER.
- pyruvate + propanal <-> 4-hydroxy-2-oxohexanoate in the intracellular. R05298 (EC 4.1.3.-, 4.1.3.39), no gene assigned.

Genes: BCO26_0567, MetaCyc_GHC1_804_MONOMER, MetaCyc_GHC1_1298_MONOMER, MetaCyc_GHC1_2187_MONOMER, BCO26_2844, MetaCyc_GHC1_938_MONOMER